AGORA 1.03 Bifidobacterium mongoliense DSM 21395: genome-scale metabolic model of Bifidobacterium mongoliense DSM 21395
AGORA reconstructs the metabolism of human gut microbes semi-automatically (Magnusdottir et al. 2017, PMID 27893703).

The model has 1179 reactions, 1072 metabolites and 551 genes. Metabolites by compartment: cytosol 917, extracellular space 155.

Subsystems (reactions, genes):
- Transport, extracellular: 166, 92
- Exchange/demand reaction: 163, 105
- Glycerophospholipid metabolism: 122, 11
- Fatty acid synthesis: 108, 7
- Nucleotide interconversion: 50, 27
- Cell wall biosynthesis: 33, 20
- Lipopolysaccharide biosynthesis: 30, 3
- Glycolysis/gluconeogenesis: 26, 22
- Starch and sucrose metabolism: 26, 19
- Valine, leucine, and isoleucine metabolism: 23, 13
- Pentose phosphate pathway: 20, 20
- Arginine and proline metabolism: 19, 14
- Peptide metabolism: 18, 2
- Methionine and cysteine metabolism: 17, 11
- Folate metabolism: 16, 9
- Glycine, serine, alanine, and threonine metabolism: 16, 18
- NAD metabolism: 15, 11
- Aminosugar metabolism: 14, 17
- Citric acid cycle: 14, 7
- Histidine metabolism: 14, 15
- Pyruvate metabolism: 13, 12
- Purine synthesis: 11, 12
- Pyrimidine synthesis: 11, 16
- Terpenoid backbone biosynthesis: 11, 1
- Phenylalanine metabolism: 11, 12
- Lysine metabolism: 10, 8
- Tryptophan metabolism: 10, 7
- Pyrimidine catabolism: 10, 6
- CoA synthesis: 9, 7
- Propanoate metabolism: 9, 11
- Vitamin B12 metabolism: 9, 4
- Alanine and aspartate metabolism: 9, 12
- Reactions with no subsystem: 9, 12
- Fructose and mannose metabolism: 9, 7
- Fatty acid oxidation: 8, 1
- Vitamin B2 metabolism: 8, 10
- Plant polysaccharide degradation: 7, 7
- Galactose metabolism: 7, 7
- Tyrosine metabolism: 6, 8
- Vitamin B6 metabolism: 6, 5
- Purine catabolism: 6, 10
- Urea cycle: 6, 5
- Thiamine metabolism: 6, 7
- Butanoate metabolism: 5, 4
- Pentose and glucuronate interconversions: 5, 6
- Ubiquinone and other terpenoid-quinone biosynthesis: 5, 0
- Squalene and cholesterol synthesis: 5, 5
- Glutamate metabolism: 5, 8
- Unassigned: 5, 5
- Nucleotide salvage pathway: 4, 3
- Cholesterol metabolism: 4, 3
- Inositol phosphate metabolism: 4, 2
- beta-Alanine metabolism: 3, 2
- Glyoxylate and dicarboxylate metabolism: 3, 3
- Glutathione metabolism: 2, 2
- Nucleotide sugar metabolism: 2, 4
- Miscellaneous: 2, 1
- ROS detoxification: 2, 2
- Biotin metabolism: 1, 1
- Aminobenzoate degradation: 1, 2
- Heme synthesis: 1, 1
- Ascorbate and aldarate metabolism: 1, 2
- tRNA Charging: 1, 1
- O-Glycan degradation: 1, 6
- Oxidative phosphorylation: 1, 2
- Vitamin A metabolism: 1, 1
- Lipoate metabolism: 1, 1
- Others: 1, 1
- Sulfur metabolism: 1, 1
- Bile acid synthesis: 1, 1

Biomass reaction biomass453: 0.0030965 10-Formyltetrahydrofolate + 0.0030965 2-Demethylmenaquinone 8 + 0.0030965 5-Methyltetrahydrofolate + 0.0030965 acyl carrier protein + 0.025011 Peptidoglycan polymer (n subunits) + 0.0030965 Adenosylcobalamin + 0.42793 L-alanine + 0.0030965 S-Adenosyl-L-methionine + 0.2467 L-argininium(1+) + 0.20083 L-asparagine + 0.20083 L-aspartate(1-) + 40.1102 ATP + 0.0030965 calcium(2+) + 0.0030965 Chloride + 0.010648 cardiolipin (tetraoctadecanoyl, n-C18:0) + 0.010648 cardiolipin (14-methyl-hexadecanoyl, anteiso-C17) + 0.010648 cardiolipin (15-methyl-hexadecanoyl, iso-C17) + 0.0030965 Coenzyme A + 0.0030965 Co2+ + 0.025011 core oligosaccharide lipid A + 0.084104 CTP + 0.0030965 Cu2+ + 0.076146 L-cysteine + 0.011925 dATP + 0.020112 dCTP + 0.020112 dGTP + DNA replication + 0.011925 dTTP + 0.0030965 Flavin adenine dinucleotide oxidized + 0.0030965 Fe2+ + 0.0030965 Fe3+ + 0.21909 L-glutamine + 0.21909 L-glutamate(1-) + 0.50987 Glycine + 0.0030965 Reduced glutathione + 0.13541 GTP + 35.5403 Water + 0.079264 L-histidine + 0.2418 L-isoleucine + 0.0030965 potassium + 0.37539 L-leucine + 0.28544 L-lysinium(1+) + 0.1278 L-methionine + 0.0030965 magnesium + 0.0030965 Mn2+ + 0.0030965 Menaquinone 8 + 0.0030965 Nicotinamide adenine dinucleotide + 0.0030965 Nicotinamide adenine dinucleotide phosphate + 0.010648 phosphatidylethanolamine (dioctadecanoyl, n-C18:0) + 0.010648 Phosphatidylethanolamine (14-methyl-hexadecanoyl, anteiso-C17) + 0.010648 Phosphatidylethanolamine (15-methyl-hexadecanoyl, iso-C17) + 0.010648 Phosphatidylglycerol (dioctadecanoyl, n-C18:0) + 0.010648 Phosphatidylglycerol (14-methyl-hexadecanoyl, anteiso-C17) + 0.010648 Phosphatidylglycerol (15-methyl-hexadecanoyl, iso-C17) + 0.15452 L-phenylalanine + 0.0030965 Protoheme + 0.18435 L-proline + Protein biosynthesis + 0.0030965 Putrescine + 0.0030965 Pyridoxal 5-phosphate + 0.0030965 Ubiquinone-8 + 0.0030965 Riboflavin + RNA transcription + 0.17946 L-serine + 0.0030965 Siroheme + 0.0030965 sulfate + 0.0030965 Spermidine + 0.0030965 5,6,7,8-Tetrahydrofolate + 0.0030965 Thiamine diphosphate + 0.21107 L-threonine + 0.047202 L-tryptophan + 0.12068 L-tyrosine + 0.025011 Undecaprenyl diphosphate + 0.090832 UTP + 0.35223 L-valine + 0.0030965 Zinc => 0.025011 Peptidoglycan polymer (n-1 subunits) + 40 ADP + 0.0030965 apoprotein + Produced biomass + 0.0030965 Cobinamide + 0.0030965 5,6-Dimethylbenzimidazole + 40 proton + 39.9969 hydrogenphosphate + 0.48459 Diphosphate